eciSM966 (ecModels, model): Transport reactions (diffusion) (part 1 of 4)
Organism: an organism that the file does not name
823 reactions and 104 genes.

1. diffusion: (S)-1-pyrroline-5-carboxylate [m]=>[c]
   (S)-1-pyrroline-5-carboxylate [mitochondrion] => (S)-1-pyrroline-5-carboxylate [cytoplasm]
   Genes: QCR9

2. diffusion: 2-(alpha-hydroxyethyl)thiamine diphosphate [m]=>[c]
   2-(alpha-hydroxyethyl)thiamine diphosphate [mitochondrion] => 2-(alpha-hydroxyethyl)thiamine diphosphate [cytoplasm]
   Genes: QCR9

3. diffusion: ADP [e]<=>[c]
   ADP [extracellular] => ADP [cytoplasm]
   Genes: FUN26

4. diffusion: allantoate[e]=>[c]
   allantoate [extracellular] => allantoate [cytoplasm]
   Genes: AGP1 or AGP2 or AVT2 or AVT3 or AVT4 or AVT6 or AVT7 or BAP3 or BIO5 or BIO5 or BIO5 or CAN1 or DIP5 or GAP1 or GNP1 or HIP1 or HNM1 or LYP1 or MUP1 or PUT4 or PUT4 or SAM3 or SSY1 or SSY1 or TAT2 or TPO5 or UGA4 or UGA4 or UGA4

5. diffusion: allantoin [e]=>[c]
   allantoin [extracellular] => allantoin [cytoplasm]
   Genes: AGP1 or AGP2 or AVT2 or AVT3 or AVT4 or AVT6 or AVT7 or BAP3 or BIO5 or BIO5 or BIO5 or CAN1 or DIP5 or GAP1 or GNP1 or HIP1 or HNM1 or LYP1 or MUP1 or PUT4 or PUT4 or SAM3 or SSY1 or SSY1 or TAT2 or TPO5 or UGA4 or UGA4 or UGA4

6. diffusion: ammonium [e]<=>[c]
   ammonium [extracellular] => ammonium [cytoplasm]
   Genes: ADY2 or ADY2 or ADY2 or ATO2 or ATO3 or MEP2 or MEP3

7. diffusion: ammonium [m]<=>[c]
   ammonium [mitochondrion] => ammonium [cytoplasm]

8. diffusion: beta-alanine [e]=>[c]
   beta-alanine [extracellular] => beta-alanine [cytoplasm]
   Genes: NYV1 or PEP12 or SNC2 or SSO1 or TLG2 or VAM3

9. diffusion: bicarbonate [m]=>[c]
   bicarbonate [mitochondrion] => bicarbonate [cytoplasm]
   Genes: QCR9

10. diffusion: bicarbonate [e]<=>[c] (arm)
   bicarbonate => pmet_r_1571  (cytoplasm)
   Genes: GRP78 or KLMA_60040 or SSA2 or SSA3 or SSB or SSC1 or SSQ1

11. diffusion: bicarbonate [e]<=>[c] (No1)
   0.00023148 prot_W0TAL8 [cytoplasm] + pmet_r_1571 [cytoplasm] => bicarbonate [extracellular]
   Genes: GRP78

12. diffusion: bicarbonate [e]<=>[c] (reversible) (arm)
   bicarbonate => pmet_r_1571_REV  (extracellular)
   Genes: GRP78 or KLMA_60040 or SSA2 or SSA3 or SSB or SSC1 or SSQ1

13. diffusion: bicarbonate [e]<=>[c] (reversible) (No1)
   0.00023148 prot_W0TAL8 [cytoplasm] + pmet_r_1571_REV [extracellular] => bicarbonate [cytoplasm]
   Genes: GRP78

14. diffusion: bicarbonate [e]<=>[c] (reversible) (No2)
   0.00023148 prot_W0TEW4 [cytoplasm] + pmet_r_1571_REV [extracellular] => bicarbonate [cytoplasm]
   Genes: KLMA_60040

15. diffusion: bicarbonate [e]<=>[c] (reversible) (No3)
   0.00023148 prot_W0T5M8 [cytoplasm] + pmet_r_1571_REV [extracellular] => bicarbonate [cytoplasm]
   Genes: SSA2

16. diffusion: bicarbonate [e]<=>[c] (reversible) (No4)
   0.00023148 prot_W0THY0 [cytoplasm] + pmet_r_1571_REV [extracellular] => bicarbonate [cytoplasm]
   Genes: SSA3

17. diffusion: bicarbonate [e]<=>[c] (reversible) (No5)
   0.00023148 prot_W0TEK8 [cytoplasm] + pmet_r_1571_REV [extracellular] => bicarbonate [cytoplasm]
   Genes: SSB

18. diffusion: bicarbonate [e]<=>[c] (reversible) (No6)
   0.00023148 prot_W0T8D4 [cytoplasm] + pmet_r_1571_REV [extracellular] => bicarbonate [cytoplasm]
   Genes: SSC1

19. diffusion: bicarbonate [e]<=>[c] (reversible) (No7)
   0.00023148 prot_W0TD19 [cytoplasm] + pmet_r_1571_REV [extracellular] => bicarbonate [cytoplasm]
   Genes: SSQ1

20. diffusion: bicarbonate [e]<=>[c] (No2)
   0.00023148 prot_W0TEW4 [cytoplasm] + pmet_r_1571 [cytoplasm] => bicarbonate [extracellular]
   Genes: KLMA_60040

21. diffusion: bicarbonate [e]<=>[c] (No3)
   0.00023148 prot_W0T5M8 [cytoplasm] + pmet_r_1571 [cytoplasm] => bicarbonate [extracellular]
   Genes: SSA2

22. diffusion: bicarbonate [e]<=>[c] (No4)
   0.00023148 prot_W0THY0 [cytoplasm] + pmet_r_1571 [cytoplasm] => bicarbonate [extracellular]
   Genes: SSA3

23. diffusion: bicarbonate [e]<=>[c] (No5)
   0.00023148 prot_W0TEK8 [cytoplasm] + pmet_r_1571 [cytoplasm] => bicarbonate [extracellular]
   Genes: SSB

24. diffusion: bicarbonate [e]<=>[c] (No6)
   0.00023148 prot_W0T8D4 [cytoplasm] + pmet_r_1571 [cytoplasm] => bicarbonate [extracellular]
   Genes: SSC1

25. diffusion: bicarbonate [e]<=>[c] (No7)
   0.00023148 prot_W0TD19 [cytoplasm] + pmet_r_1571 [cytoplasm] => bicarbonate [extracellular]
   Genes: SSQ1

26. diffusion: carbon dioxide [e]<=>[c]
   CO2 [extracellular] => CO2 [cytoplasm]

27. diffusion: carbon dioxide [m]<=>[c]
   CO2 [mitochondrion] => CO2 [cytoplasm]

28. diffusion: D-glucosamine [e]=>[c]
   D-glucosamine [extracellular] => D-glucosamine [cytoplasm]

29. diffusion: ethyl acetate [c]=>[e]
   ethyl acetate [cytoplasm] => ethyl acetate [extracellular]

30. diffusion: glutathione disulfide[e]=>[c]
   glutathione disulfide [extracellular] => glutathione disulfide [cytoplasm]

31. diffusion: glutathione[e]=>[c]
   glutathione [extracellular] => glutathione [cytoplasm]
   Genes: OPT1

32. diffusion: GTP [c]<=>[m]
   GTP [cytoplasm] => GTP [mitochondrion]
   Genes: KLMA_60040

33. diffusion: GTP [m]=>[c]
   GTP [mitochondrion] => GTP [cytoplasm]
   Genes: QCR9

34. diffusion: H+ [c]<=>[r]
   H+ [cytoplasm] => H+ [endoplasmic Reticulum]

35. diffusion: H+ [c]=>[e]
   2 H+ [cytoplasm] => 2 H+ [extracellular]
   Genes: COB

36. diffusion: H2O [e]<=>[c]
   H2O [extracellular] => H2O [cytoplasm]
   Genes: AQY1 or VMA21

37. diffusion: H2O [m]<=>[c]
   H2O [mitochondrion] => H2O [cytoplasm]

38. diffusion: histamine [c]=>[e]
   histamine [cytoplasm] => histamine [extracellular]
   Genes: NYV1 or PEP12 or SNC2 or SSO1 or TLG2 or VAM3

39. diffusion: isobutyl acetate [c]=>[e]
   isobutyl acetate [cytoplasm] => isobutyl acetate [extracellular]

40. diffusion: L-methionine [e]=>[c]
   L-methionine [extracellular] => L-methionine [cytoplasm]
   Genes: MUP3

41. diffusion: NADPH [c]<=>[r]
   NADPH [cytoplasm] => NADPH [endoplasmic Reticulum]

42. diffusion: nitrate [m]=>[c]
   nitrate [mitochondrion] => nitrate [cytoplasm]
   Genes: QCR9

43. diffusion: nitrate [e]<=>[c] (reversible) (arm)
   nitrate => pmet_r_1678_REV  (cytoplasm)
   Genes: GRP78 or KLMA_60323 or SSA2 or SSA3 or SSB or SSC1 or SSQ1

44. diffusion: nitrate [e]<=>[c] (reversible) (No1)
   0.00023148 prot_W0TAL8 [cytoplasm] + pmet_r_1678_REV [cytoplasm] => nitrate [extracellular]
   Genes: GRP78

45. diffusion: nitrate [e]<=>[c] (arm)
   nitrate => pmet_r_1678  (extracellular)
   Genes: GRP78 or KLMA_60323 or SSA2 or SSA3 or SSB or SSC1 or SSQ1

46. diffusion: nitrate [e]<=>[c] (No1)
   0.00023148 prot_W0TAL8 [cytoplasm] + pmet_r_1678 [extracellular] => nitrate [cytoplasm]
   Genes: GRP78

47. diffusion: nitrate [e]<=>[c] (No2)
   0.00023148 prot_W0THK9 [cytoplasm] + pmet_r_1678 [extracellular] => nitrate [cytoplasm]
   Genes: KLMA_60323

48. diffusion: nitrate [e]<=>[c] (No3)
   0.00023148 prot_W0T5M8 [cytoplasm] + pmet_r_1678 [extracellular] => nitrate [cytoplasm]
   Genes: SSA2

49. diffusion: nitrate [e]<=>[c] (No4)
   0.00023148 prot_W0THY0 [cytoplasm] + pmet_r_1678 [extracellular] => nitrate [cytoplasm]
   Genes: SSA3

50. diffusion: nitrate [e]<=>[c] (No5)
   0.00023148 prot_W0TEK8 [cytoplasm] + pmet_r_1678 [extracellular] => nitrate [cytoplasm]
   Genes: SSB

51. diffusion: nitrate [e]<=>[c] (No6)
   0.00023148 prot_W0T8D4 [cytoplasm] + pmet_r_1678 [extracellular] => nitrate [cytoplasm]
   Genes: SSC1

52. diffusion: nitrate [e]<=>[c] (No7)
   0.00023148 prot_W0TD19 [cytoplasm] + pmet_r_1678 [extracellular] => nitrate [cytoplasm]
   Genes: SSQ1

53. diffusion: nitrate [e]<=>[c] (reversible) (No2)
   0.00023148 prot_W0THK9 [cytoplasm] + pmet_r_1678_REV [cytoplasm] => nitrate [extracellular]
   Genes: KLMA_60323

54. diffusion: nitrate [e]<=>[c] (reversible) (No3)
   0.00023148 prot_W0T5M8 [cytoplasm] + pmet_r_1678_REV [cytoplasm] => nitrate [extracellular]
   Genes: SSA2

55. diffusion: nitrate [e]<=>[c] (reversible) (No4)
   0.00023148 prot_W0THY0 [cytoplasm] + pmet_r_1678_REV [cytoplasm] => nitrate [extracellular]
   Genes: SSA3

56. diffusion: nitrate [e]<=>[c] (reversible) (No5)
   0.00023148 prot_W0TEK8 [cytoplasm] + pmet_r_1678_REV [cytoplasm] => nitrate [extracellular]
   Genes: SSB

57. diffusion: nitrate [e]<=>[c] (reversible) (No6)
   0.00023148 prot_W0T8D4 [cytoplasm] + pmet_r_1678_REV [cytoplasm] => nitrate [extracellular]
   Genes: SSC1

58. diffusion: nitrate [e]<=>[c] (reversible) (No7)
   0.00023148 prot_W0TD19 [cytoplasm] + pmet_r_1678_REV [cytoplasm] => nitrate [extracellular]
   Genes: SSQ1

59. diffusion: nitric oxide [c]=>[e]
   nitric oxide [cytoplasm] => nitric oxide [extracellular]
   Genes: NYV1 or PEP12 or SNC2 or SSO1 or TLG2 or VAM3

60. diffusion: NMN[e]=>[c]
   NMN [extracellular] => NMN [cytoplasm]

61. diffusion: oxygen [c]<=>[m]
   oxygen [cytoplasm] => oxygen [mitochondrion]

62. diffusion: oxygen [e]<=>[c]
   oxygen [extracellular] => oxygen [cytoplasm]

63. diffusion: phosphate [e]=>[c]
   phosphate [extracellular] => phosphate [cytoplasm]
   Genes: SYG1

64. diffusion: riboflavin [e]=>[c]
   riboflavin [extracellular] => riboflavin [cytoplasm]
   Genes: ESBP6 or MCH2 or MCH2 or MCH2 or MCH4 or MCH5

65. diffusion: S-adenosyl-L-methionine [m]=>[c]
   S-adenosyl-L-methionine [mitochondrion] => S-adenosyl-L-methionine [cytoplasm]
   Genes: QCR9

66. diffusion: sulphite[c]=>[e]
   sulphite [cytoplasm] => sulphite [extracellular]
   Genes: SSU1

67. diffusion: TDP [m]=>[c]
   TDP [mitochondrion] => TDP [cytoplasm]
   Genes: QCR9

68. diffusion: thymidine[e]=>[c]
   thymidine [extracellular] => thymidine [cytoplasm]

69. diffusion: xanthosine[e]=>[c]
   xanthosine [extracellular] => xanthosine [cytoplasm]

70. diffusion: ADP [e]<=>[c] (reversible)
   ADP [cytoplasm] => ADP [extracellular]
   Genes: FUN26

71. diffusion: ammonium [e]<=>[c] (reversible)
   ammonium [cytoplasm] => ammonium [extracellular]
   Genes: ADY2 or ADY2 or ADY2 or ATO2 or ATO3 or MEP2 or MEP3

72. diffusion: ammonium [m]<=>[c] (reversible)
   ammonium [cytoplasm] => ammonium [mitochondrion]

73. diffusion: carbon dioxide [e]<=>[c] (reversible)
   CO2 [cytoplasm] => CO2 [extracellular]

74. diffusion: carbon dioxide [m]<=>[c] (reversible)
   CO2 [cytoplasm] => CO2 [mitochondrion]

75. diffusion: H+ [c]<=>[r] (reversible)
   H+ [endoplasmic Reticulum] => H+ [cytoplasm]

76. diffusion: H2O [e]<=>[c] (reversible)
   H2O [cytoplasm] => H2O [extracellular]
   Genes: AQY1 or VMA21

77. diffusion: H2O [m]<=>[c] (reversible)
   H2O [cytoplasm] => H2O [mitochondrion]

78. diffusion: NADPH [c]<=>[r] (reversible)
   NADPH [endoplasmic Reticulum] => NADPH [cytoplasm]

79. diffusion: oxygen [c]<=>[m] (reversible)
   oxygen [mitochondrion] => oxygen [cytoplasm]

80. diffusion: oxygen [e]<=>[c] (reversible)
   oxygen [cytoplasm] => oxygen [extracellular]

81. diffusion: ATP [e]<=>[c] (arm)
   ATP => pmet_r_1566  (extracellular)
   Genes: FUN26 or GRP78 or KLMA_60040 or SSA2 or SSA3 or SSB or SSC1 or SSQ1

82. diffusion: ATP [e]<=>[c] (No1)
   pmet_r_1566 [extracellular] + 0.00023148 prot_W0TBQ2 [cytoplasm] => ATP [cytoplasm]
   Genes: FUN26

83. diffusion: ATP [e]<=>[c] (No2)
   0.00023148 prot_W0TAL8 [cytoplasm] + pmet_r_1566 [extracellular] => ATP [cytoplasm]
   Genes: GRP78

84. diffusion: ATP [e]<=>[c] (No3)
   0.00023148 prot_W0TEW4 [cytoplasm] + pmet_r_1566 [extracellular] => ATP [cytoplasm]
   Genes: KLMA_60040

85. diffusion: ATP [e]<=>[c] (No4)
   0.00023148 prot_W0T5M8 [cytoplasm] + pmet_r_1566 [extracellular] => ATP [cytoplasm]
   Genes: SSA2

86. diffusion: ATP [e]<=>[c] (No5)
   0.00023148 prot_W0THY0 [cytoplasm] + pmet_r_1566 [extracellular] => ATP [cytoplasm]
   Genes: SSA3

87. diffusion: ATP [e]<=>[c] (No6)
   0.00023148 prot_W0TEK8 [cytoplasm] + pmet_r_1566 [extracellular] => ATP [cytoplasm]
   Genes: SSB

88. diffusion: ATP [e]<=>[c] (No7)
   0.00023148 prot_W0T8D4 [cytoplasm] + pmet_r_1566 [extracellular] => ATP [cytoplasm]
   Genes: SSC1

89. diffusion: ATP [e]<=>[c] (No8)
   0.00023148 prot_W0TD19 [cytoplasm] + pmet_r_1566 [extracellular] => ATP [cytoplasm]
   Genes: SSQ1

90. diffusion: H+ [e]<=>[c] (arm)
   H+ => pmet_r_1624  (cytoplasm)
   Genes: GRP78 or SSA2 or SSA3 or SSB or SSC1 or SSQ1

91. diffusion: H+ [e]<=>[c] (No1)
   0.00023148 prot_W0TAL8 [cytoplasm] + pmet_r_1624 [cytoplasm] => H+ [extracellular]
   Genes: GRP78

92. diffusion: H+ [e]<=>[c] (No2)
   0.00023148 prot_W0T5M8 [cytoplasm] + pmet_r_1624 [cytoplasm] => H+ [extracellular]
   Genes: SSA2

93. diffusion: H+ [e]<=>[c] (No3)
   0.00023148 prot_W0THY0 [cytoplasm] + pmet_r_1624 [cytoplasm] => H+ [extracellular]
   Genes: SSA3

94. diffusion: H+ [e]<=>[c] (No4)
   0.00023148 prot_W0TEK8 [cytoplasm] + pmet_r_1624 [cytoplasm] => H+ [extracellular]
   Genes: SSB

95. diffusion: H+ [e]<=>[c] (No5)
   0.00023148 prot_W0T8D4 [cytoplasm] + pmet_r_1624 [cytoplasm] => H+ [extracellular]
   Genes: SSC1

96. diffusion: H+ [e]<=>[c] (No6)
   0.00023148 prot_W0TD19 [cytoplasm] + pmet_r_1624 [cytoplasm] => H+ [extracellular]
   Genes: SSQ1

97. diffusion: phosphate [e]<=>[c] (arm)
   phosphate => pmet_r_1695  (cytoplasm)
   Genes: GRP78 or SSA2 or SSA3 or SSB or SSC1 or SSQ1

98. diffusion: phosphate [e]<=>[c] (No1)
   0.00023148 prot_W0TAL8 [cytoplasm] + pmet_r_1695 [cytoplasm] => phosphate [extracellular]
   Genes: GRP78

99. diffusion: phosphate [e]<=>[c] (No2)
   0.00023148 prot_W0T5M8 [cytoplasm] + pmet_r_1695 [cytoplasm] => phosphate [extracellular]
   Genes: SSA2

100. diffusion: phosphate [e]<=>[c] (No3)
   0.00023148 prot_W0THY0 [cytoplasm] + pmet_r_1695 [cytoplasm] => phosphate [extracellular]
   Genes: SSA3

101. diffusion: phosphate [e]<=>[c] (No4)
   0.00023148 prot_W0TEK8 [cytoplasm] + pmet_r_1695 [cytoplasm] => phosphate [extracellular]
   Genes: SSB

102. diffusion: phosphate [e]<=>[c] (No5)
   0.00023148 prot_W0T8D4 [cytoplasm] + pmet_r_1695 [cytoplasm] => phosphate [extracellular]
   Genes: SSC1

103. diffusion: phosphate [e]<=>[c] (No6)
   0.00023148 prot_W0TD19 [cytoplasm] + pmet_r_1695 [cytoplasm] => phosphate [extracellular]
   Genes: SSQ1

104. diffusion: ATP [e]<=>[c] (reversible) (arm)
   ATP => pmet_r_1566_REV  (cytoplasm)
   Genes: FUN26 or GRP78 or KLMA_60040 or SSA2 or SSA3 or SSB or SSC1 or SSQ1

105. diffusion: ATP [e]<=>[c] (reversible) (No1)
   0.00023148 prot_W0TBQ2 [cytoplasm] + pmet_r_1566_REV [cytoplasm] => ATP [extracellular]
   Genes: FUN26

106. diffusion: ATP [e]<=>[c] (reversible) (No2)
   0.00023148 prot_W0TAL8 [cytoplasm] + pmet_r_1566_REV [cytoplasm] => ATP [extracellular]
   Genes: GRP78

107. diffusion: ATP [e]<=>[c] (reversible) (No3)
   0.00023148 prot_W0TEW4 [cytoplasm] + pmet_r_1566_REV [cytoplasm] => ATP [extracellular]
   Genes: KLMA_60040

108. diffusion: ATP [e]<=>[c] (reversible) (No4)
   0.00023148 prot_W0T5M8 [cytoplasm] + pmet_r_1566_REV [cytoplasm] => ATP [extracellular]
   Genes: SSA2

109. diffusion: ATP [e]<=>[c] (reversible) (No5)
   0.00023148 prot_W0THY0 [cytoplasm] + pmet_r_1566_REV [cytoplasm] => ATP [extracellular]
   Genes: SSA3

110. diffusion: ATP [e]<=>[c] (reversible) (No6)
   0.00023148 prot_W0TEK8 [cytoplasm] + pmet_r_1566_REV [cytoplasm] => ATP [extracellular]
   Genes: SSB

111. diffusion: ATP [e]<=>[c] (reversible) (No7)
   0.00023148 prot_W0T8D4 [cytoplasm] + pmet_r_1566_REV [cytoplasm] => ATP [extracellular]
   Genes: SSC1

112. diffusion: ATP [e]<=>[c] (reversible) (No8)
   0.00023148 prot_W0TD19 [cytoplasm] + pmet_r_1566_REV [cytoplasm] => ATP [extracellular]
   Genes: SSQ1

113. diffusion: H+ [e]<=>[c] (reversible) (arm)
   H+ => pmet_r_1624_REV  (extracellular)
   Genes: GRP78 or SSA2 or SSA3 or SSB or SSC1 or SSQ1

114. diffusion: H+ [e]<=>[c] (reversible) (No1)
   0.00023148 prot_W0TAL8 [cytoplasm] + pmet_r_1624_REV [extracellular] => H+ [cytoplasm]
   Genes: GRP78

115. diffusion: H+ [e]<=>[c] (reversible) (No2)
   0.00023148 prot_W0T5M8 [cytoplasm] + pmet_r_1624_REV [extracellular] => H+ [cytoplasm]
   Genes: SSA2

116. diffusion: H+ [e]<=>[c] (reversible) (No3)
   0.00023148 prot_W0THY0 [cytoplasm] + pmet_r_1624_REV [extracellular] => H+ [cytoplasm]
   Genes: SSA3

117. diffusion: H+ [e]<=>[c] (reversible) (No4)
   0.00023148 prot_W0TEK8 [cytoplasm] + pmet_r_1624_REV [extracellular] => H+ [cytoplasm]
   Genes: SSB

118. diffusion: H+ [e]<=>[c] (reversible) (No5)
   0.00023148 prot_W0T8D4 [cytoplasm] + pmet_r_1624_REV [extracellular] => H+ [cytoplasm]
   Genes: SSC1

119. diffusion: H+ [e]<=>[c] (reversible) (No6)
   0.00023148 prot_W0TD19 [cytoplasm] + pmet_r_1624_REV [extracellular] => H+ [cytoplasm]
   Genes: SSQ1

120. diffusion: phosphate [e]<=>[c] (reversible) (arm)
   phosphate => pmet_r_1695_REV  (extracellular)
   Genes: GRP78 or SSA2 or SSA3 or SSB or SSC1 or SSQ1

121. diffusion: phosphate [e]<=>[c] (reversible) (No1)
   0.00023148 prot_W0TAL8 [cytoplasm] + pmet_r_1695_REV [extracellular] => phosphate [cytoplasm]
   Genes: GRP78

122. diffusion: phosphate [e]<=>[c] (reversible) (No2)
   0.00023148 prot_W0T5M8 [cytoplasm] + pmet_r_1695_REV [extracellular] => phosphate [cytoplasm]
   Genes: SSA2

123. diffusion: phosphate [e]<=>[c] (reversible) (No3)
   0.00023148 prot_W0THY0 [cytoplasm] + pmet_r_1695_REV [extracellular] => phosphate [cytoplasm]
   Genes: SSA3

124. diffusion: phosphate [e]<=>[c] (reversible) (No4)
   0.00023148 prot_W0TEK8 [cytoplasm] + pmet_r_1695_REV [extracellular] => phosphate [cytoplasm]
   Genes: SSB

125. diffusion: phosphate [e]<=>[c] (reversible) (No5)
   0.00023148 prot_W0T8D4 [cytoplasm] + pmet_r_1695_REV [extracellular] => phosphate [cytoplasm]
   Genes: SSC1

126. diffusion: phosphate [e]<=>[c] (reversible) (No6)
   0.00023148 prot_W0TD19 [cytoplasm] + pmet_r_1695_REV [extracellular] => phosphate [cytoplasm]
   Genes: SSQ1

127. diffusion: (R,R)-2,3-butanediol[c]<=>[e]
   (R,R)-2,3-butanediol [cytoplasm] => (R,R)-2,3-butanediol [extracellular]

128. diffusion: (R,R)-2,3-butanediol[c]<=>[e] (reversible)
   (R,R)-2,3-butanediol [extracellular] => (R,R)-2,3-butanediol [cytoplasm]

129. diffusion: (R)-mevalonate[e]<=>[c]
   (R)-mevalonate [extracellular] => (R)-mevalonate [cytoplasm]

130. diffusion: (R)-mevalonate[e]<=>[c] (reversible)
   (R)-mevalonate [cytoplasm] => (R)-mevalonate [extracellular]

131. diffusion: (S)-3-methyl-2-oxopentanoate [m]<=>[c]
   (S)-3-methyl-2-oxopentanoate [mitochondrion] => (S)-3-methyl-2-oxopentanoate [cytoplasm]
   Genes: KLMA_60040

132. diffusion: (S)-3-methyl-2-oxopentanoate [m]<=>[c] (reversible)
   (S)-3-methyl-2-oxopentanoate [cytoplasm] => (S)-3-methyl-2-oxopentanoate [mitochondrion]
   Genes: KLMA_60040

133. diffusion: (S)-3-methyl-2-oxopentanoate[e]<=>[c] (reversible)
   (S)-3-methyl-2-oxopentanoate [cytoplasm] => (S)-3-methyl-2-oxopentanoate [extracellular]

134. diffusion: (S)-3-methyl-2-oxopentanoate[e]<=>[c]
   (S)-3-methyl-2-oxopentanoate [extracellular] => (S)-3-methyl-2-oxopentanoate [cytoplasm]

135. diffusion: 14-demethyllanosterol[e]<=>[c]
   14-demethyllanosterol [extracellular] => 14-demethyllanosterol [cytoplasm]

136. diffusion: 14-demethyllanosterol[e]<=>[c] (reversible)
   14-demethyllanosterol [cytoplasm] => 14-demethyllanosterol [extracellular]

137. diffusion: 2-dehydropantoate [m]<=>[c]
   2-dehydropantoate [mitochondrion] => 2-dehydropantoate [cytoplasm]
   Genes: KLMA_60040

138. diffusion: 2-dehydropantoate [m]<=>[c] (reversible)
   2-dehydropantoate [cytoplasm] => 2-dehydropantoate [mitochondrion]
   Genes: KLMA_60040

139. diffusion: 2-isopropylmalate [m]<=>[c]
   2-isopropylmalate [mitochondrion] => 2-isopropylmalate [cytoplasm]
   Genes: KLMA_60040

140. diffusion: 2-isopropylmalate[c]<=>[e]
   2-isopropylmalate [cytoplasm] => 2-isopropylmalate [extracellular]

141. diffusion: 2-isopropylmalate[c]<=>[e] (reversible)
   2-isopropylmalate [extracellular] => 2-isopropylmalate [cytoplasm]

142. diffusion: 2-isopropylmalate [m]<=>[c] (reversible)
   2-isopropylmalate [cytoplasm] => 2-isopropylmalate [mitochondrion]
   Genes: KLMA_60040

143. diffusion: 2-methylcitrate [m]<=>[c]
   2-methylcitrate [mitochondrion] => 2-methylcitrate [cytoplasm]
   Genes: KLMA_60040

144. diffusion: 2-methylcitrate [m]<=>[c] (reversible)
   2-methylcitrate [cytoplasm] => 2-methylcitrate [mitochondrion]
   Genes: KLMA_60040

145. diffusion: 2-phenylethanol [e]<=>[c]
   2-phenylethanol [extracellular] => 2-phenylethanol [cytoplasm]

146. diffusion: 2-phenylethanol [e]<=>[c] (reversible)
   2-phenylethanol [cytoplasm] => 2-phenylethanol [extracellular]

147. diffusion: 2-phenylethanol [m]<=>[c] (reversible)
   2-phenylethanol [cytoplasm] => 2-phenylethanol [mitochondrion]

148. diffusion: 2-phenylethanol [m]<=>[c]
   2-phenylethanol [mitochondrion] => 2-phenylethanol [cytoplasm]

149. diffusion: 2'-deoxyadenosine [e]<=>[c]
   2'-deoxyadenosine [extracellular] => 2'-deoxyadenosine [cytoplasm]
   Genes: FUN26

150. diffusion: 2'-deoxyadenosine [e]<=>[c] (reversible)
   2'-deoxyadenosine [cytoplasm] => 2'-deoxyadenosine [extracellular]
   Genes: FUN26

151. diffusion: 2'-deoxyguanosine [e]<=>[c]
   2'-deoxyguanosine [extracellular] => 2'-deoxyguanosine [cytoplasm]
   Genes: FUN26

152. diffusion: 2'-deoxyguanosine [e]<=>[c] (reversible)
   2'-deoxyguanosine [cytoplasm] => 2'-deoxyguanosine [extracellular]
   Genes: FUN26

153. diffusion: 2'-deoxyinosine [e]<=>[c]
   2'-deoxyinosine [extracellular] => 2'-deoxyinosine [cytoplasm]
   Genes: FUN26

154. diffusion: 2'-deoxyinosine [e]<=>[c] (reversible)
   2'-deoxyinosine [cytoplasm] => 2'-deoxyinosine [extracellular]
   Genes: FUN26

155. diffusion: 2'-deoxyuridine [e]<=>[c]
   2'-deoxyuridine [extracellular] => 2'-deoxyuridine [cytoplasm]
   Genes: FUN26

156. diffusion: 2'-deoxyuridine [e]<=>[c] (reversible)
   2'-deoxyuridine [cytoplasm] => 2'-deoxyuridine [extracellular]
   Genes: FUN26

157. diffusion: 3-methoxy-4-hydroxymandelate [m]=>[c]
   3-methoxy-4-hydroxymandelate [mitochondrion] => 3-methoxy-4-hydroxymandelate [cytoplasm]
   Genes: QCR9

158. diffusion: 3-methoxy-4-hydroxymandelate[ [c]<=>[m]
   3-methoxy-4-hydroxymandelate [cytoplasm] => 3-methoxy-4-hydroxymandelate [mitochondrion]
   Genes: KLMA_60040

159. diffusion: 3-methyl-2-oxobutanoate [c]<=>[r]
   3-methyl-2-oxobutanoate [cytoplasm] => 3-methyl-2-oxobutanoate [endoplasmic Reticulum]

160. diffusion: 3-methyl-2-oxobutanoate [c]<=>[r] (reversible)
   3-methyl-2-oxobutanoate [endoplasmic Reticulum] => 3-methyl-2-oxobutanoate [cytoplasm]

161. diffusion: 3-methyl-2-oxobutanoate [m]<=>[c] (reversible)
   3-methyl-2-oxobutanoate [cytoplasm] => 3-methyl-2-oxobutanoate [mitochondrion]
   Genes: KLMA_60040

162. diffusion: 3-methyl-2-oxobutanoate [m]<=>[c]
   3-methyl-2-oxobutanoate [mitochondrion] => 3-methyl-2-oxobutanoate [cytoplasm]
   Genes: KLMA_60040

163. diffusion: 3-methylbutanal[c]<=>[e]
   3-methylbutanal [cytoplasm] => 3-methylbutanal [extracellular]

164. diffusion: 3-methylbutanal[c]<=>[e] (reversible)
   3-methylbutanal [extracellular] => 3-methylbutanal [cytoplasm]

165. diffusion: 3-methylbutanal[c]<=>[m]
   3-methylbutanal [cytoplasm] => 3-methylbutanal [mitochondrion]

166. diffusion: 3-methylbutanal[c]<=>[m] (reversible)
   3-methylbutanal [mitochondrion] => 3-methylbutanal [cytoplasm]

167. diffusion: 3,4-dihydroxyphenylacetate [c]<=>[m]
   3,4-dihydroxyphenylacetate [cytoplasm] => 3,4-dihydroxyphenylacetate [mitochondrion]
   Genes: KLMA_60040

168. diffusion: 3,4-dihydroxyphenylacetate [m]=>[c]
   3,4-dihydroxyphenylacetate [mitochondrion] => 3,4-dihydroxyphenylacetate [cytoplasm]
   Genes: QCR9

169. diffusion: 4-methyl-2-oxopentanoate [m]<=>[c]
   4-methyl-2-oxopentanoate [mitochondrion] => 4-methyl-2-oxopentanoate [cytoplasm]
   Genes: KLMA_60040

170. diffusion: 4-methyl-2-oxopentanoate [m]<=>[c] (reversible)
   4-methyl-2-oxopentanoate [cytoplasm] => 4-methyl-2-oxopentanoate [mitochondrion]
   Genes: KLMA_60040

171. diffusion: 5-aminolevulinate[c]<=>[m]
   5-aminolevulinate [cytoplasm] => 5-aminolevulinate [mitochondrion]

172. diffusion: 5-aminolevulinate[c]<=>[m] (reversible)
   5-aminolevulinate [mitochondrion] => 5-aminolevulinate [cytoplasm]

173. diffusion: 5-formyltetrahydrofolic acid[e]<=>[c]
   5-formyltetrahydrofolic acid [extracellular] => 5-formyltetrahydrofolic acid [cytoplasm]

174. diffusion: 5-formyltetrahydrofolic acid[e]<=>[c] (reversible)
   5-formyltetrahydrofolic acid [cytoplasm] => 5-formyltetrahydrofolic acid [extracellular]

175. diffusion: 7,8-diaminononanoate[e]<=>[c]
   7,8-diaminononanoate [extracellular] => 7,8-diaminononanoate [cytoplasm]

176. diffusion: 7,8-diaminononanoate[e]<=>[c] (reversible)
   7,8-diaminononanoate [cytoplasm] => 7,8-diaminononanoate [extracellular]

177. diffusion: 9H-xanthine[e]<=>[c]
   9H-xanthine [extracellular] => 9H-xanthine [cytoplasm]

178. diffusion: 9H-xanthine[e]<=>[c] (reversible)
   9H-xanthine [cytoplasm] => 9H-xanthine [extracellular]

179. diffusion: acetaldehyde[e]<=>[c]
   acetaldehyde [extracellular] => acetaldehyde [cytoplasm]

180. diffusion: acetaldehyde[e]<=>[c] (reversible)
   acetaldehyde [cytoplasm] => acetaldehyde [extracellular]

181. diffusion: acetaldehyde[m]<=>[c] (reversible)
   acetaldehyde [cytoplasm] => acetaldehyde [mitochondrion]

182. diffusion: acetaldehyde[m]<=>[c]
   acetaldehyde [mitochondrion] => acetaldehyde [cytoplasm]

183. diffusion: acetate [c]<=>[m]
   acetate [cytoplasm] => acetate [mitochondrion]
   Genes: KLMA_60040

184. diffusion: acetate [m]=>[c]
   acetate [mitochondrion] => acetate [cytoplasm]
   Genes: QCR9

185. diffusion: acetate [e]<=>[c] (reversible) (arm)
   acetate => pmet_r_1554_REV  (cytoplasm)
   Genes: ADY2 or ADY2 or ADY2 or ATO2 or ATO3 or GRP78 or KLMA_60040 or MCH1 or SSA2 or SSA3 or SSB or SSC1 or SSQ1

186. diffusion: acetate [e]<=>[c] (reversible) (No1)
   0.00023148 prot_W0T4E2 [cytoplasm] + pmet_r_1554_REV [cytoplasm] => acetate [extracellular]
   Genes: ADY2

187. diffusion: acetate [e]<=>[c] (arm)
   acetate => pmet_r_1554  (extracellular)
   Genes: ADY2 or ADY2 or ADY2 or ATO2 or ATO3 or GRP78 or KLMA_60040 or MCH1 or SSA2 or SSA3 or SSB or SSC1 or SSQ1

188. diffusion: acetate [e]<=>[c] (No1)
   pmet_r_1554 [extracellular] + 0.00023148 prot_W0T4E2 [cytoplasm] => acetate [cytoplasm]
   Genes: ADY2

189. diffusion: acetate [e]<=>[c] (No2)
   pmet_r_1554 [extracellular] + 0.00023148 prot_W0T4M1 [cytoplasm] => acetate [cytoplasm]
   Genes: ADY2

190. diffusion: acetate [e]<=>[c] (No3)
   pmet_r_1554 [extracellular] + 0.00023148 prot_W0TGX8 [cytoplasm] => acetate [cytoplasm]
   Genes: ADY2

191. diffusion: acetate [e]<=>[c] (No4)
   pmet_r_1554 [extracellular] + 0.00023148 prot_W0TAB1 [cytoplasm] => acetate [cytoplasm]
   Genes: ATO2

192. diffusion: acetate [e]<=>[c] (No5)
   pmet_r_1554 [extracellular] + 0.00023148 prot_W0T6L0 [cytoplasm] => acetate [cytoplasm]
   Genes: ATO3

193. diffusion: acetate [e]<=>[c] (No6)
   0.00023148 prot_W0TAL8 [cytoplasm] + pmet_r_1554 [extracellular] => acetate [cytoplasm]
   Genes: GRP78

194. diffusion: acetate [e]<=>[c] (No7)
   0.00023148 prot_W0TEW4 [cytoplasm] + pmet_r_1554 [extracellular] => acetate [cytoplasm]
   Genes: KLMA_60040

195. diffusion: acetate [e]<=>[c] (No8)
   0.00023148 prot_W0T7W7 [cytoplasm] + pmet_r_1554 [extracellular] => acetate [cytoplasm]
   Genes: MCH1

196. diffusion: acetate [e]<=>[c] (No9)
   0.00023148 prot_W0T5M8 [cytoplasm] + pmet_r_1554 [extracellular] => acetate [cytoplasm]
   Genes: SSA2

197. diffusion: acetate [e]<=>[c] (No10)
   0.00023148 prot_W0THY0 [cytoplasm] + pmet_r_1554 [extracellular] => acetate [cytoplasm]
   Genes: SSA3

198. diffusion: acetate [e]<=>[c] (No11)
   0.00023148 prot_W0TEK8 [cytoplasm] + pmet_r_1554 [extracellular] => acetate [cytoplasm]
   Genes: SSB

199. diffusion: acetate [e]<=>[c] (No12)
   0.00023148 prot_W0T8D4 [cytoplasm] + pmet_r_1554 [extracellular] => acetate [cytoplasm]
   Genes: SSC1

200. diffusion: acetate [e]<=>[c] (No13)
   0.00023148 prot_W0TD19 [cytoplasm] + pmet_r_1554 [extracellular] => acetate [cytoplasm]
   Genes: SSQ1

201. diffusion: acetate [e]<=>[c] (reversible) (No2)
   0.00023148 prot_W0T4M1 [cytoplasm] + pmet_r_1554_REV [cytoplasm] => acetate [extracellular]
   Genes: ADY2

202. diffusion: acetate [e]<=>[c] (reversible) (No3)
   0.00023148 prot_W0TGX8 [cytoplasm] + pmet_r_1554_REV [cytoplasm] => acetate [extracellular]
   Genes: ADY2

203. diffusion: acetate [e]<=>[c] (reversible) (No4)
   0.00023148 prot_W0TAB1 [cytoplasm] + pmet_r_1554_REV [cytoplasm] => acetate [extracellular]
   Genes: ATO2

204. diffusion: acetate [e]<=>[c] (reversible) (No5)
   0.00023148 prot_W0T6L0 [cytoplasm] + pmet_r_1554_REV [cytoplasm] => acetate [extracellular]
   Genes: ATO3

205. diffusion: acetate [e]<=>[c] (reversible) (No6)
   0.00023148 prot_W0TAL8 [cytoplasm] + pmet_r_1554_REV [cytoplasm] => acetate [extracellular]
   Genes: GRP78

206. diffusion: acetate [e]<=>[c] (reversible) (No7)
   0.00023148 prot_W0TEW4 [cytoplasm] + pmet_r_1554_REV [cytoplasm] => acetate [extracellular]
   Genes: KLMA_60040

207. diffusion: acetate [e]<=>[c] (reversible) (No8)
   0.00023148 prot_W0T7W7 [cytoplasm] + pmet_r_1554_REV [cytoplasm] => acetate [extracellular]
   Genes: MCH1

208. diffusion: acetate [e]<=>[c] (reversible) (No9)
   0.00023148 prot_W0T5M8 [cytoplasm] + pmet_r_1554_REV [cytoplasm] => acetate [extracellular]
   Genes: SSA2

209. diffusion: acetate [e]<=>[c] (reversible) (No10)
   0.00023148 prot_W0THY0 [cytoplasm] + pmet_r_1554_REV [cytoplasm] => acetate [extracellular]
   Genes: SSA3

210. diffusion: acetate [e]<=>[c] (reversible) (No11)
   0.00023148 prot_W0TEK8 [cytoplasm] + pmet_r_1554_REV [cytoplasm] => acetate [extracellular]
   Genes: SSB

211. diffusion: acetate [e]<=>[c] (reversible) (No12)
   0.00023148 prot_W0T8D4 [cytoplasm] + pmet_r_1554_REV [cytoplasm] => acetate [extracellular]
   Genes: SSC1

212. diffusion: acetate [e]<=>[c] (reversible) (No13)
   0.00023148 prot_W0TD19 [cytoplasm] + pmet_r_1554_REV [cytoplasm] => acetate [extracellular]
   Genes: SSQ1

213. diffusion: adenosine [e]<=>[c]
   adenosine [extracellular] => adenosine [cytoplasm]
   Genes: FUN26

214. diffusion: adenosine [e]<=>[c] (reversible)
   adenosine [cytoplasm] => adenosine [extracellular]
   Genes: FUN26

215. diffusion: adenosine 3',5'-bismonophosphate [e]<=>[c]
   adenosine 3',5'-bismonophosphate [extracellular] => adenosine 3',5'-bismonophosphate [cytoplasm]
   Genes: FUN26

216. diffusion: adenosine 3',5'-bismonophosphate [e]<=>[c] (reversible)
   adenosine 3',5'-bismonophosphate [cytoplasm] => adenosine 3',5'-bismonophosphate [extracellular]
   Genes: FUN26

217. diffusion: alpha-D-glucosamine 6-phosphate[e]<=>[c]
   alpha-D-glucosamine 6-phosphate [extracellular] => alpha-D-glucosamine 6-phosphate [cytoplasm]

218. diffusion: alpha-D-glucosamine 6-phosphate[e]<=>[c] (reversible)
   alpha-D-glucosamine 6-phosphate [cytoplasm] => alpha-D-glucosamine 6-phosphate [extracellular]

219. diffusion: alpha-D-glucose [e]<=>[c]
   alpha-D-glucose [extracellular] => alpha-D-glucose [cytoplasm]
   Genes: HGT1 or HGT1 or HGT1 or HGT1 or HXT14 or HXT15 or ITR2 or KHT2 or KHT2 or KHT2 or KLMA_20402 or KLMA_20580 or KLMA_70050 or LAC12 or LAC12 or LAC12 or LAC12 or PLT5 or RAG1 or RAG1 or SNF3 or STL1 or STL1 or TPO1 or TPO3 or ywtG or ywtG

220. diffusion: alpha-D-glucose [e]<=>[c] (reversible)
   alpha-D-glucose [cytoplasm] => alpha-D-glucose [extracellular]
   Genes: HGT1 or HGT1 or HGT1 or HGT1 or HXT14 or HXT15 or ITR2 or KHT2 or KHT2 or KHT2 or KLMA_20402 or KLMA_20580 or KLMA_70050 or LAC12 or LAC12 or LAC12 or LAC12 or PLT5 or RAG1 or RAG1 or SNF3 or STL1 or STL1 or TPO1 or TPO3 or ywtG or ywtG

221. diffusion: beta-D-fructose [e]<=>[c]
   beta-D-fructose [extracellular] => beta-D-fructose [cytoplasm]
   Genes: HGT1 or HGT1 or HGT1 or HGT1 or HXT14 or HXT15 or ITR2 or KHT2 or KHT2 or KHT2 or KLMA_20402 or KLMA_20580 or KLMA_70050 or LAC12 or LAC12 or LAC12 or LAC12 or PLT5 or RAG1 or RAG1 or SNF3 or STL1 or STL1 or TPO1 or TPO3 or ywtG or ywtG

222. diffusion: beta-D-fructose [e]<=>[c] (reversible)
   beta-D-fructose [cytoplasm] => beta-D-fructose [extracellular]
   Genes: HGT1 or HGT1 or HGT1 or HGT1 or HXT14 or HXT15 or ITR2 or KHT2 or KHT2 or KHT2 or KLMA_20402 or KLMA_20580 or KLMA_70050 or LAC12 or LAC12 or LAC12 or LAC12 or PLT5 or RAG1 or RAG1 or SNF3 or STL1 or STL1 or TPO1 or TPO3 or ywtG or ywtG